Glycine, serine and threonine metabolism in Lactiplantibacillus plantarum
Subsystem of Lactobacillus plantarum strain RI-510 (Tjmoutinho/Lactobacillus), a genome-scale metabolic model of Lactiplantibacillus plantarum. It holds 21 reactions and 30 genes.
The model file names no subsystems; reactions are grouped by the subsystem or pathway that their identifiers have in BiGG, VMH, KEGG or MetaCyc, so a group may be only a fragment of its pathway.

1. ATP:L-aspartate 4-phosphotransferase (rxn00337_c), EC 2.7.2.4
   ATP + L-Aspartate ⇌ ADP + 4-Phospho-L-aspartate  (cytosol)
   Genes: (1590_._373_._peg_._126 or 1590_._373_._peg_._1968) or 1590_._373_._peg_._1218

2. L-Aspartate-4-semialdehyde:NADP+ oxidoreductase (phosphorylating) (rxn01643_c), EC 1.2.1.11
   NADPH + H+ + 4-Phospho-L-aspartate → NADP + Phosphate + L-Aspartate4-semialdehyde  (cytosol)
   Genes: 1590_._373_._peg_._1030 or 1590_._373_._peg_._1030

3. L-Homoserine:NAD+ oxidoreductase (rxn01301_c), EC 1.1.1.3
   NAD + L-Homoserine ⇌ NADH + H+ + L-Aspartate4-semialdehyde  (cytosol)
   Genes: (1590_._373_._peg_._1067 or 1590_._373_._peg_._167) or (1590_._373_._peg_._1067 or 1590_._373_._peg_._167)

4. L-Homoserine:NADP+ oxidoreductase (rxn01302_c), EC 1.1.1.3
   NADP + L-Homoserine ⇌ NADPH + H+ + L-Aspartate4-semialdehyde  (cytosol)
   Genes: (1590_._373_._peg_._1067 or 1590_._373_._peg_._167) or (1590_._373_._peg_._1067 or 1590_._373_._peg_._167)

5. ATP:(R)-glycerate 3-phosphotransferase (rxn01102_c), EC 2.7.1.31
   ATP + Glycerate ⇌ ADP + H+ + 3-Phosphoglycerate  (cytosol)
   Genes: 1590_._373_._peg_._1485 or 1590_._373_._peg_._2231

6. 3-Phospho-D-glycerate:NAD+ 2-oxidoreductase (rxn01101_c), EC 1.1.1.95
   NAD + 3-Phosphoglycerate ⇌ NADH + H+ + 3-Phosphonooxypyruvate  (cytosol)
   Genes: 1590_._373_._peg_._1551 or 1590_._373_._peg_._837

7. 3-Phosphoserine:2-oxoglutarate aminotransferase (rxn02914_c), EC 2.6.1.52
   2-Oxoglutarate + phosphoserine ⇌ L-Glutamate + 3-Phosphonooxypyruvate  (cytosol)
   Genes: 1590_._373_._peg_._838

8. D-Glycerate:NADP+ 2-oxidoreductase (rxn01013_c), EC 1.1.1.79, 1.1.1.81
   NADP + Glycerate ⇌ NADPH + H+ + Hydroxypyruvate  (cytosol)
   Genes: 1590_._373_._peg_._973 or 1590_._373_._peg_._973

9. D-Glycerate:NAD+ 2-oxidoreductase (rxn01011_c), EC 1.1.1.26, 1.1.1.29, 1.1.1.81
   NAD + Glycerate ⇌ NADH + H+ + Hydroxypyruvate  (cytosol)
   Genes: 1590_._373_._peg_._973 or 1590_._373_._peg_._973 or 1590_._373_._peg_._973

10. ATP:L-homoserine O-phosphotransferase (rxn01300_c), EC 2.7.1.39
   ATP + L-Homoserine ⇌ ADP + H+ + O-Phospho-L-homoserine  (cytosol)
   Genes: 1590_._373_._peg_._1068

11. O-phospho-L-homoserine phosphate-lyase (adding water;L-threonine-forming) (rxn01069_c), EC 4.2.3.1, 4.2.99.2
   H2O + O-Phospho-L-homoserine → Phosphate + L-Threonine  (cytosol)
   Genes: 1590_._373_._peg_._1523

12. L-Arginine:glycine amidinotransferase (rxn00404_c), EC 2.1.4.1
   Glycine + L-Arginine ⇌ Ornithine + Glycocyamine  (cytosol)
   Genes: 1590_._373_._peg_._1146 or 1590_._373_._peg_._3040

13. rxn12191 (rxn12191_c), EC 1.1.1.-, 1.1.1.1
   NADP + Choline ⇌ NADPH + H+ + Betaine aldehyde  (cytosol)
   Genes: 1590_._373_._peg_._1432 or 1590_._373_._peg_._1734 or 1590_._373_._peg_._2736 or 1590_._373_._peg_._3315 or 1590_._373_._peg_._96

14. choline dehydrogenase (rxn10770_c), EC 1.1.1.1
   NAD + Choline ⇌ NADH + H+ + Betaine aldehyde  (cytosol)
   Genes: 1590_._373_._peg_._1432 or 1590_._373_._peg_._1734 or 1590_._373_._peg_._2736 or 1590_._373_._peg_._3315 or 1590_._373_._peg_._96

15. L-cystathionine cysteine-lyase (deaminating; 2-oxobutanoate-forming) (rxn00742_c), EC 4.4.1.1
   H2O + Cystathionine → NH3 + L-Cysteine + 2-Oxobutyrate  (cytosol)
   Genes: 1590_._373_._peg_._1599

16. L-serine hydro-lyase (adding hydrogen sulfide, L-cysteine-forming) (rxn05909_c), EC 4.2.1.22
   L-Serine + H+ + H2S ⇌ H2O + L-Cysteine  (cytosol)
   Genes: 1590_._373_._peg_._1600

17. D-serine ammonia-lyase (rxn00166_c), EC 4.3.1.18
   D-Serine → NH3 + Pyruvate  (cytosol)
   Genes: 1590_._373_._peg_._1539

18. L-serine ammonia-lyase (rxn00165_c), EC 4.2.1.13, 4.3.1.17, 4.3.1.19
   L-Serine → NH3 + Pyruvate  (cytosol)
   Genes: 1590_._373_._peg_._2546 and 1590_._373_._peg_._2547

19. 5,10-Methylenetetrahydrofolate:glycine hydroxymethyltransferase (rxn00692_c), EC 2.1.2.1
   H2O + Glycine + 5-10-Methylenetetrahydrofolate ⇌ L-Serine + Tetrahydrofolate  (cytosol)
   Genes: 1590_._373_._peg_._3231

20. L-serine hydro-lyase [adding 1-C-(indol-3-yl)glycerol 3-phosphate; L-tryptophan and glyceraldehyde-3-phosphate-forming] (rxn01964_c), EC 4.2.1.20
   L-Serine + Indoleglycerol phosphate → H2O + L-Tryptophan + Glyceraldehyde3-phosphate  (cytosol)
   Genes: 1590_._373_._peg_._2742 and 1590_._373_._peg_._2743

21. S-aminomethyldihydrolipoylprotein:(6S)-tetrahydrofolate aminomethyltransferase (ammonia-forming) (rxn06600_c), EC 2.1.2.10
   Tetrahydrofolate + S-Aminomethyldihydrolipoylprotein → NH3 + 5-10-Methylenetetrahydrofolate + Dihydrolipolprotein  (cytosol)
   Genes: 1590_._373_._peg_._1489